One subsystem of AGORA2 Enterococcus mundtii crl1656, a genome-scale metabolic model of Enterococcus mundtii crl1656, version 2.01: 12 reactions and 14 genes.

reaction | equation | compartment | EC | gene rule | PMID
S-adenosylhomocysteine nucleosidase reversible | S-Adenosyl-L-homocysteine + H2O <-> Adenine + S-Ribosyl-L-homocysteine | cytosol | 3.2.2.9 | (IOW_RS0108040 or IOW_RS0116160) and (IOW_RS0116160 or IOW_RS0108040) | -
S-ribosylhomocysteine cleavage enzyme | S-Ribosyl-L-homocysteine -> 4,5-dihydroxy-2,3-pentanedione + L-homocysteine | cytosol | 4.4.1.21 | IOW_RS0111910 | -
Cystathionine Beta-Synthase | L-homocysteine + L-serine -> L-cystathionine + H2O | cytosol | 4.2.1.22 | IOW_RS0111920 | -
Cystathionine G-Lyase | L-cystathionine + H2O -> 2-Oxobutanoate + L-cysteine + Ammonium | cytosol | 4.4.1.1 | IOW_RS0111915 | -
Cysteine Desulfhydrase | L-cysteine + H2O -> Hydrogen sulfide + Ammonium + Pyruvate | cytosol | 4.4.1.1 | IOW_RS0111915 or IOW_RS0111000 | -
cysteine synthase | O-Acetyl-L-serine + Hydrogen sulfide -> Acetate + L-cysteine + H+ | cytosol | 2.5.1.47 | IOW_RS0112265 | -
cysteine synthase (Thiosulfate) | O-Acetyl-L-serine + Reduced thioredoxin + thiosulfate(2-) <-> Acetate + L-cysteine + H+ + Sulfite + Oxidized thioredoxin | cytosol | 2.5.1.47 | IOW_RS0112265 | -
L-methionine-S-oxide reductase, reversible | L-Methionine Sulfoxide + Reduced thioredoxin <-> H2O + L-methionine + Oxidized thioredoxin | cytosol | 1.8.4.13, 1.8.4.14 | IOW_RS0103830 or IOW_RS0108615 or IOW_RS0101500 | -
Methionine Adenosyltransferase | ATP + H2O + L-methionine -> S-Adenosyl-L-methionine + phosphate + Diphosphate | cytosol | 2.5.1.6 | IOW_RS0106210 | -
cystathionine b-lyase | L-cystathionine + H2O -> L-homocysteine + Ammonium + Pyruvate | cytosol | 4.4.1.8 | IOW_RS0111000 | -
Serine acetyltransferase (EC 2.3.1.30) | Acetyl-CoA + L-serine -> O-Acetyl-L-serine + CoA | cytosol | 2.3.1.30 | IOW_RS0104885 | -
L-Serine Ammonia-Lyase Ec:4.3.1.17 | L-serine -> Ammonium + Pyruvate | cytosol | 4.3.1.17 | IOW_RS0100145 and IOW_RS0100140 | -

Subsystem: Methionine and cysteine metabolism